GCA_000026225.1 (dienerlab/2026_strain_course): pyruvate fermentation to butanol II (engineered)
Organism: an organism or community that the file does not name
45 reactions and 19 genes.

1. Succinyl-CoA:acetyl-CoA C-acyltransferase (rxn00598_c0), EC 2.3.1.16, 2.3.1.9
   CoA + 3-Oxoadipyl-CoA -> Acetyl-CoA + Succinyl-CoA  (cytosol)
   Genes: CU928158_2_1505 or CU928158_2_1539 or CU928158_2_2641 or CU928158_2_3449 or CU928158_2_759 or CU928158_2_870

2. Acetyl-CoA:acetyl-CoA C-acetyltransferase (rxn00178_c0), EC 2.3.1.16, 2.3.1.9
   2 Acetyl-CoA <-> CoA + Acetoacetyl-CoA  (cytosol)
   Genes: CU928158_2_1505 or CU928158_2_1539 or CU928158_2_2641 or CU928158_2_3449 or CU928158_2_759 or CU928158_2_870

3. (S)-3-Hydroxybutanoyl-CoA:NAD+ oxidoreductase (rxn01451_c0), EC 1.1.1.35
   NAD + (S)-3-Hydroxybutyryl-CoA <-> H+ + NADH + Acetoacetyl-CoA  (cytosol)
   Genes: CU928158_2_1507 or CU928158_2_3448 or CU928158_2_760

4. acetyl-CoA:propanoyl-CoA 2-C-acetyltransferase (rxn00676_c0), EC 2.3.1.16, 2.3.1.9
   Acetyl-CoA + Propionyl-CoA <-> CoA + 2-Methylacetoacetyl-CoA  (cytosol)
   Genes: CU928158_2_1505 or CU928158_2_1539 or CU928158_2_2641 or CU928158_2_3449 or CU928158_2_759 or CU928158_2_870

5. butanoyl-CoA:acetyl-CoA C-butanoyltransferase (rxn00874_c0), EC 2.3.1.16, 2.3.1.9
   Acetyl-CoA + Butyryl-CoA <-> CoA + 3-Oxohexanoyl-CoA  (cytosol)
   Genes: CU928158_2_1505 or CU928158_2_1539 or CU928158_2_2641 or CU928158_2_3449 or CU928158_2_759 or CU928158_2_870

6. (S)-Hydroxyhexanoyl-CoA:NAD+ oxidoreductase (rxn03249_c0), EC 1.1.1.35
   NAD + (S)-Hydroxyhexanoyl-CoA <-> H+ + NADH + 3-Oxohexanoyl-CoA  (cytosol)
   Genes: CU928158_2_1507 or CU928158_2_3448 or CU928158_2_760

7. Octanoyl-CoA:acetyl-CoA C-acyltransferase (rxn02680_c0), EC 2.3.1.16, 2.3.1.9
   Acetyl-CoA + Octanoyl-CoA <-> CoA + 3-Oxodecanoyl-CoA  (cytosol)
   Genes: CU928158_2_1505 or CU928158_2_1539 or CU928158_2_2641 or CU928158_2_3449 or CU928158_2_759 or CU928158_2_870

8. (S)-Hydroxydecanoyl-CoA:NAD+ oxidoreductase (rxn03244_c0), EC 1.1.1.35
   NAD + (S)-Hydroxydecanoyl-CoA <-> H+ + NADH + 3-Oxodecanoyl-CoA  (cytosol)
   Genes: CU928158_2_1507 or CU928158_2_3448 or CU928158_2_760

9. myristoyl-CoA:acetylCoA C-myristoyltransferase (rxn02804_c0), EC 2.3.1.16, 2.3.1.9
   Acetyl-CoA + Myristoyl-CoA <-> CoA + 3-Oxopalmitoyl-CoA  (cytosol)
   Genes: CU928158_2_1505 or CU928158_2_1539 or CU928158_2_2641 or CU928158_2_3449 or CU928158_2_759 or CU928158_2_870

10. (S)-3-Hydroxyhexadecanoyl-CoA:NAD+ oxidoreductase (rxn03239_c0), EC 1.1.1.35
   NAD + (S)-3-Hydroxyhexadecanoyl-CoA <-> H+ + NADH + 3-Oxopalmitoyl-CoA  (cytosol)
   Genes: CU928158_2_1507 or CU928158_2_3448 or CU928158_2_760

11. Decanoyl-CoA:acetyl-CoA C-acyltransferase (rxn03243_c0), EC 2.3.1.16, 2.3.1.9
   Acetyl-CoA + Decanoyl-CoA <-> CoA + 3-Oxododecanoyl-CoA  (cytosol)
   Genes: CU928158_2_1505 or CU928158_2_1539 or CU928158_2_2641 or CU928158_2_3449 or CU928158_2_759 or CU928158_2_870

12. (S)-3-Hydroxydodecanoyl-CoA:NAD+ oxidoreductase (rxn03242_c0), EC 1.1.1.35
   NAD + (S)-3-Hydroxydodecanoyl-CoA <-> H+ + NADH + 3-Oxododecanoyl-CoA  (cytosol)
   Genes: CU928158_2_1507 or CU928158_2_3448 or CU928158_2_760

13. Hexanoyl-CoA:acetyl-CoA C-acyltransferase (rxn03248_c0), EC 2.3.1.16, 2.3.1.9
   Acetyl-CoA + Hexanoyl-CoA <-> CoA + 3-Oxooctanoyl-CoA  (cytosol)
   Genes: CU928158_2_1505 or CU928158_2_1539 or CU928158_2_2641 or CU928158_2_3449 or CU928158_2_759 or CU928158_2_870

14. (S)-Hydroxyoctanoyl-CoA:NAD+ oxidoreductase (rxn03246_c0), EC 1.1.1.35
   NAD + (S)-Hydroxyoctanoyl-CoA <-> H+ + NADH + 3-Oxooctanoyl-CoA  (cytosol)
   Genes: CU928158_2_1507 or CU928158_2_3448 or CU928158_2_760

15. rxn03796 (rxn03796_c0), EC 2.3.1.16, 2.3.1.9
   CoA + Benzoyl acetyl-CoA <-> H+ + Acetyl-CoA + Benzoyl-CoA  (cytosol)
   Genes: CU928158_2_1505 or CU928158_2_1539 or CU928158_2_2641 or CU928158_2_3449 or CU928158_2_759 or CU928158_2_870

16. Acyl-CoA:acetyl-CoA C-acyltransferase (rxn05831_c0), EC 2.3.1.16, 2.3.1.9
   Acetyl-CoA + Acyl-CoA <-> CoA + 3-Oxoacyl-CoA  (cytosol)
   Genes: CU928158_2_1505 or CU928158_2_1539 or CU928158_2_2641 or CU928158_2_3449 or CU928158_2_759 or CU928158_2_870

17. (3S)-3-Hydroxyacyl-CoA:NAD+ oxidoreductase (rxn06037_c0), EC 1.1.1.35
   NAD + (S)-3-Hydroxyacyl-CoA <-> H+ + NADH + 3-Oxoacyl-CoA  (cytosol)
   Genes: CU928158_2_1507 or CU928158_2_3448 or CU928158_2_760

18. Lauroyl-CoA:acetyl-CoA C-acyltransferase (rxn06510_c0), EC 2.3.1.16, 2.3.1.9
   Acetyl-CoA + Lauroyl-CoA <-> CoA + 3-Oxotetradecanoyl-CoA  (cytosol)
   Genes: CU928158_2_1505 or CU928158_2_1539 or CU928158_2_2641 or CU928158_2_3449 or CU928158_2_759 or CU928158_2_870

19. (S)-3-Hydroxytetradecanoyl-CoA:NAD+ oxidoreductase (rxn06777_c0), EC 1.1.1.35
   H+ + NADH + 3-Oxotetradecanoyl-CoA -> NAD + (S)-3-Hydroxytetradecanoyl-CoA  (cytosol)
   Genes: CU928158_2_1507 or CU928158_2_3448 or CU928158_2_760

20. rxn07681 (rxn07681_c0), EC 2.3.1.16, 2.3.1.9
   Acetyl-CoA + OPC6-CoA <-> CoA + 3-Oxo-OPC8-CoA  (cytosol)
   Genes: CU928158_2_1505 or CU928158_2_1539 or CU928158_2_2641 or CU928158_2_3449 or CU928158_2_759 or CU928158_2_870

21. rxn07680 (rxn07680_c0), EC 1.1.1.35
   NAD + 3-Hydroxy-OPC8-CoA <-> H+ + NADH + 3-Oxo-OPC8-CoA  (cytosol)
   Genes: CU928158_2_1507 or CU928158_2_3448 or CU928158_2_760

22. rxn07685 (rxn07685_c0), EC 2.3.1.16, 2.3.1.9
   Acetyl-CoA + OPC4-CoA <-> CoA + 3-Oxo-OPC6-CoA  (cytosol)
   Genes: CU928158_2_1505 or CU928158_2_1539 or CU928158_2_2641 or CU928158_2_3449 or CU928158_2_759 or CU928158_2_870

23. rxn07684 (rxn07684_c0), EC 1.1.1.35
   NAD + 3-Hydroxy-OPC6-CoA <-> H+ + NADH + 3-Oxo-OPC6-CoA  (cytosol)
   Genes: CU928158_2_1507 or CU928158_2_3448 or CU928158_2_760

24. rxn07689 (rxn07689_c0), EC 2.3.1.16, 2.3.1.9
   Acetyl-CoA + (+)-7-Isojasmonic acid CoA <-> CoA + 3-Oxo-OPC4-CoA  (cytosol)
   Genes: CU928158_2_1505 or CU928158_2_1539 or CU928158_2_2641 or CU928158_2_3449 or CU928158_2_759 or CU928158_2_870

25. rxn07688 (rxn07688_c0), EC 1.1.1.35
   NAD + 3-Hydroxy-OPC4-CoA <-> H+ + NADH + 3-Oxo-OPC4-CoA  (cytosol)
   Genes: CU928158_2_1507 or CU928158_2_3448 or CU928158_2_760

26. rxn07727 (rxn07727_c0), EC 2.3.1.16, 2.3.1.9
   Acetyl-CoA + (4Z,7Z,10Z,13Z,16Z,19Z)-Docosahexaenoyl-CoA <-> CoA + (6Z,9Z,12Z,15Z,18Z,21Z)-3-Oxotetracosahexa-6,9,12,15,18,21-enoyl-CoA  (cytosol)
   Genes: CU928158_2_1505 or CU928158_2_1539 or CU928158_2_2641 or CU928158_2_3449 or CU928158_2_759 or CU928158_2_870

27. rxn07743 (rxn07743_c0), EC 2.3.1.16, 2.3.1.9
   Acetyl-CoA + (4Z,7Z,10Z,13Z,16Z)-Docosapentaenoyl-CoA <-> CoA + (6Z,9Z,12Z,15Z,18Z)-3-Oxotetracosapenta-6,9,12,15,18-enoyl-CoA  (cytosol)
   Genes: CU928158_2_1505 or CU928158_2_1539 or CU928158_2_2641 or CU928158_2_3449 or CU928158_2_759 or CU928158_2_870

28. 7-methyl-3-oxo-6-octenoyl-CoA:acetyl-CoA C-acyltransferase (rxn07880_c0), EC 2.3.1.16, 2.3.1.9
   CoA + 7-Methyl-3-oxo-6-octenoyl-CoA <-> Acetyl-CoA + 5-Methylhex-4-enoyl-CoA  (cytosol)
   Genes: CU928158_2_1505 or CU928158_2_1539 or CU928158_2_2641 or CU928158_2_3449 or CU928158_2_759 or CU928158_2_870

29. 3-methylcrotonyl-CoA:acetyl-CoA C-acyltransferase (rxn07884_c0), EC 2.3.1.16, 2.3.1.9
   CoA + 5-Methyl-3-oxo-4-hexenoyl-CoA <-> H+ + Acetyl-CoA + Dimethylacryloyl-CoA  (cytosol)
   Genes: CU928158_2_1505 or CU928158_2_1539 or CU928158_2_2641 or CU928158_2_3449 or CU928158_2_759 or CU928158_2_870

30. butanal:NAD+ oxidoreductase (CoA-acylating) (rxn00869_c0), EC 1.2.1.10
   NAD + CoA + Butanal <-> H+ + NADH + Butyryl-CoA  (cytosol)
   Genes: CU928158_2_1617 or CU928158_2_665

31. butanal:NADP+ oxidoreductase (CoA-acylating) (rxn00870_c0), EC 1.2.1.57
   NADP + CoA + Butanal <-> H+ + NADPH + Butyryl-CoA  (cytosol)
   Genes: CU928158_2_1617

32. (S)-3-Hydroxybutanoyl-CoA hydro-lyase (rxn02167_c0), EC 4.2.1.55
   (S)-3-Hydroxybutyryl-CoA <-> H2O + Crotonyl-CoA  (cytosol)
   Genes: CU928158_2_1516 or CU928158_2_4032

33. (3R)-3-Hydroxybutanoyl-CoA hydro-lyase (rxn02168_c0), EC 4.2.1.55
   (R)-3-Hydroxybutanoyl-CoA <-> H2O + Crotonyl-CoA  (cytosol)
   Genes: CU928158_2_1516 or CU928158_2_4032

34. rxn03874 (rxn03874_c0), EC 4.2.1.55
   H2O + H+ + Crotonyl-CoA <-> 3-Hydroxybutanoyl-CoA  (cytosol)
   Genes: CU928158_2_1516 or CU928158_2_4032

35. rxn02527 (rxn02527_c0), EC 1.1.1.-
   H+ + NADH + Butanal <-> NAD + n-Butanol  (cytosol)
   Genes: CU928158_2_1617 or CU928158_2_1886 or CU928158_2_1913 or CU928158_2_2805 or CU928158_2_3405 or CU928158_2_3656 or CU928158_2_667

36. 3alpha,7alpha,24-trihydroxy-5beta-cholestanoyl-CoA:NAD+ oxidoreductase (rxn03287_c0), EC 1.1.1.35
   NAD + 3alpha,7alpha,24-Trihydroxy-5beta-cholestanoyl-CoA <-> H+ + NADH + 3alpha,7alpha-Dihydroxy-5beta-24-oxocholestanoyl-CoA  (cytosol)
   Genes: CU928158_2_1507 or CU928158_2_3448 or CU928158_2_760

37. acetyl-CoA C-acyltransferase, putative / 3-ketoacyl-CoA thiolase, putative (rxn03288_c0), EC 2.3.1.16, 2.3.1.9
   CoA + 3alpha,7alpha-Dihydroxy-5beta-24-oxocholestanoyl-CoA -> Propionyl-CoA + Chenodeoxyglycocholoyl-CoA  (cytosol)
   Genes: CU928158_2_1505 or CU928158_2_1539 or CU928158_2_2641 or CU928158_2_3449 or CU928158_2_759 or CU928158_2_870

38. 3alpha,7alpha,12alpha,24-tetrahydroxy-5beta-cholestanoyl-CoA:NAD+ oxidoreductase (rxn03289_c0), EC 1.1.1.35
   NAD + 3alpha,7alpha,12alpha,24-Tetrahydroxy-5beta-cholestanoyl-CoA <-> H+ + NADH + 3alpha,7alpha,12alpha-Trihydroxy-5beta-24-oxocholestanoyl-CoA  (cytosol)
   Genes: CU928158_2_1507 or CU928158_2_3448 or CU928158_2_760

39. 3alpha,7alpha,12alpha,24-tetrahydroxy-5beta-cholestanoyl-CoA:NAD+ oxidoreductase (rxn15495_c0), EC 1.1.1.35
   NAD + (24R,25R)-3alpha,7alpha,12alpha,24-Tetrahydroxy-5beta-cholestan-26- oyl-CoA <-> H+ + NADH + 3alpha,7alpha,12alpha-Trihydroxy-5beta-24-oxocholestanoyl-CoA  (cytosol)
   Genes: CU928158_2_1507 or CU928158_2_3448 or CU928158_2_760

40. (3S)-3-Hydroxyacyl-CoA:NAD+ oxidoreductase (rxn03860_c0), EC 1.1.1.35
   NAD + (Hydroxymethylphenyl)succinyl-CoA <-> H+ + NADH + Benzoylsuccinyl-CoA  (cytosol)
   Genes: CU928158_2_1507 or CU928158_2_3448 or CU928158_2_760

41. (S)-3-hydroxyacyl-CoA:NAD+ oxidoreductase (rxn04750_c0), EC 1.1.1.35
   H+ + NADH + 3-Oxoadipyl-CoA -> NAD + (3S)-3-Hydroxyadipyl-CoA  (cytosol)
   Genes: CU928158_2_1507 or CU928158_2_3448 or CU928158_2_760

42. 3-hydroxy-5-methylhex-4-enoyl-CoA:NAD+ oxidoreductase (rxn07883_c0), EC 1.1.1.35
   NAD + 3-Hydroxy-5-methylhex-4-enoyl-CoA <-> H+ + NADH + 5-Methyl-3-oxo-4-hexenoyl-CoA  (cytosol)
   Genes: CU928158_2_1507 or CU928158_2_3448 or CU928158_2_760

43. 3-hydroxyacyl-CoA dehydrogenase (3-oxooctadecanoyl-CoA) (rxn08700_c0), EC 1.1.1.35
   NAD + (S)-3-Hydroxyoctadecanoyl-CoA -> H+ + NADH + 3-Oxostearoyl-CoA  (cytosol)
   Genes: CU928158_2_1507 or CU928158_2_3448 or CU928158_2_760

44. 3-ketoacyl-CoA thiolase (rxn08767_c0), EC 2.3.1.16, 2.3.1.9
   CoA + 3-Oxostearoyl-CoA -> H+ + Acetyl-CoA + Palmitoyl-CoA  (cytosol)
   Genes: CU928158_2_1505 or CU928158_2_1539 or CU928158_2_2641 or CU928158_2_3449 or CU928158_2_759 or CU928158_2_870

45. 3-Hydroxy-2-methylpropanoate:NAD+ oxidoreductase (rxn15510_c0), EC 1.1.1.35
   NAD + (2R)-3-hydroxy-2-methylpropanoate <-> H+ + NADH + (2S)-2-methyl-3-oxopropanoate  (cytosol)
   Genes: CU928158_2_1507 or CU928158_2_3448 or CU928158_2_760

Genes: CU928158_2_1505, CU928158_2_1539, CU928158_2_2641, CU928158_2_3449, CU928158_2_759, CU928158_2_870, CU928158_2_1617, CU928158_2_665, CU928158_2_1507, CU928158_2_3448, CU928158_2_760, CU928158_2_1516, CU928158_2_4032, CU928158_2_1886, CU928158_2_1913, CU928158_2_2805, CU928158_2_3405, CU928158_2_3656, CU928158_2_667